A KEGG organism pathway
Organism: Francisella tularensis subsp. holarctica OSU18 (Prokaryotes > Bacteria > other Gammaproteobacteria > Francisella)
Genes are placed on KEGG's reference pathway by orthology. The organism may not use every step.

Reaction sequence 1 (genes listed for only part of it):
1) Chorismate <=> 4-Hydroxybenzoate. 4-Hydroxybenzoate + Pyruvate <=> Chorismate (R01302, EC 4.1.3.40). Catalysed by chorismate lyase: FTH_0351.
2) 4-Hydroxybenzoate + all-trans-Polyprenyl diphosphate => 4-Hydroxy-3-polyprenylbenzoate. all-trans-Polyprenyl diphosphate + 4-Hydroxybenzoate <=> 4-Hydroxy-3-polyprenylbenzoate + Diphosphate (R05000, EC 2.5.1.39). Catalysed by 4-hydroxybenzoate polyprenyltransferase: ubiA (FTH_0350).
3) 4-Hydroxy-3-polyprenylbenzoate => 2-Polyprenylphenol. Reaction R04985. No gene is listed for this step.
4) 2-Polyprenylphenol => 2-Polyprenyl-6-hydroxyphenol. 2-Polyprenylphenol + NADPH + H+ + Oxygen <=> 2-Polyprenyl-6-hydroxyphenol + NADP+ + H2O (R08768, EC 1.14.13.240). Catalysed by 2-polyprenylphenol 6-hydroxylase: FTH_0729.
5) 2-Polyprenyl-6-hydroxyphenol => 2-Polyprenyl-6-methoxyphenol. 2-Polyprenyl-6-hydroxyphenol + S-Adenosyl-L-methionine <=> 2-Polyprenyl-6-methoxyphenol + S-Adenosyl-L-homocysteine (R08769, EC 2.1.1.222). Catalysed by 2-polyprenyl-6-hydroxyphenyl methylase / 3-demethylubiquinone-9 3-methyltransferase: ubiG (FTH_1581).
6) 2-Polyprenyl-6-methoxyphenol => 2-Methoxy-6-all-trans-polyprenyl-1,4-benzoquinol. 2-Polyprenyl-6-methoxyphenol + Oxygen <=> 2-Methoxy-6-all-trans-polyprenyl-1,4-benzoquinol + H2O (R12658, EC 1.14.13.-). Catalysed by 2-octaprenyl-6-methoxyphenol hydroxylase: ubiH (FTH_0728).
7) 2-Methoxy-6-all-trans-polyprenyl-1,4-benzoquinol => 5-Methoxy-2-methyl-3-(all-trans-polyprenyl)benzene-1,4-diol. S-Adenosyl-L-methionine + 2-Methoxy-6-all-trans-polyprenyl-1,4-benzoquinol <=> S-Adenosyl-L-homocysteine + 5-Methoxy-2-methyl-3-(all-trans-polyprenyl)benzene-1,4-diol (R09737, EC 2.1.1.201). Catalysed by demethylmenaquinone methyltransferase / 2-methoxy-6-polyprenyl-1,4-benzoquinol methylase: ubiE (FTH_0397).
8) 5-Methoxy-2-methyl-3-(all-trans-polyprenyl)benzene-1,4-diol => 3-Demethylubiquinol. 5-Methoxy-2-methyl-3-(all-trans-polyprenyl)benzene-1,4-diol + Reduced acceptor + Oxygen <=> 3-Demethylubiquinol + Acceptor + H2O (R12067, EC 1.14.99.60). Catalysed by 3-demethoxyubiquinol 3-hydroxylase: FTH_0968.
9) 3-Demethylubiquinol => Ubiquinol. S-Adenosyl-L-methionine + 3-Demethylubiquinol <=> S-Adenosyl-L-homocysteine + Ubiquinol (R12657, EC 2.1.1.64). Catalysed by 2-polyprenyl-6-hydroxyphenyl methylase / 3-demethylubiquinone-9 3-methyltransferase: ubiG.

Further reactions:
Demethylmenaquinol => Menaquinol. Demethylmenaquinol + S-Adenosyl-L-methionine <=> Menaquinol + S-Adenosyl-L-homocysteine (R09736, EC 2.1.1.163). Catalysed by demethylmenaquinone methyltransferase / 2-methoxy-6-polyprenyl-1,4-benzoquinol methylase: ubiE.
6-Amino-6-deoxyfutalosine => Dehypoxanthine futalosine. 6-Amino-6-deoxyfutalosine + H2O <=> Dehypoxanthine futalosine + Adenine (R10668, EC 3.2.2.30). Catalysed by adenosylhomocysteine/aminodeoxyfutalosine nucleosidase: FTH_0460.
Phylloquinone => Phylloquinol. Phylloquinone + NADH + H+ <=> Phylloquinol + NAD+ (R03816, EC 1.6.5.2). Catalysed by NAD(P)H dehydrogenase (quinone): wrbA (FTH_1858).
Links 2-Polyprenyl-3-methyl-6-methoxy-1,4-benzoquinone and 2-Polyprenyl-3-methyl-5-hydroxy-6-methoxy-1,4-benzoquinone. 2-Polyprenyl-3-methyl-6-methoxy-1,4-benzoquinone + Reduced acceptor + Oxygen <=> 2-Polyprenyl-3-methyl-5-hydroxy-6-methoxy-1,4-benzoquinone + Acceptor + H2O (R08775, EC 1.14.13.-). Catalysed by 3-demethoxyubiquinol 3-hydroxylase: FTH_0968.
Menaquinone => Menaquinol. Menaquinone + H+ + NADH <=> Menaquinol + NAD+ (R02964, EC 1.6.5.2). Catalysed by NAD(P)H dehydrogenase (quinone): wrbA.
2-Polyprenyl-6-methoxyphenol + Oxygen <=> 2-Polyprenyl-6-methoxy-1,4-benzoquinone + H2O (R08773, EC 1.14.13.-). Catalysed by 2-octaprenyl-6-methoxyphenol hydroxylase: ubiH.
2-Polyprenyl-6-methoxy-1,4-benzoquinone + S-Adenosyl-L-methionine <=> 2-Polyprenyl-3-methyl-6-methoxy-1,4-benzoquinone + S-Adenosyl-L-homocysteine (R08774). Catalysed by demethylmenaquinone methyltransferase / 2-methoxy-6-polyprenyl-1,4-benzoquinol methylase: ubiE.

Name of this pathway: Ubiquinone and other terpenoid-quinone biosynthesis - Francisella tularensis subsp. holarctica OSU18
KEGG pathway fth00130
Class: Metabolism > Metabolism of cofactors and vitamins
